One subsystem of AGORA2 Bacteroides vulgatus CL09T03C04, a genome-scale metabolic model of Bacteroides vulgatus CL09T03C04, version 2.01: 4 reactions and 9 genes.

1. Alanyl Aminopeptidase (Cys-Gly), EC 3.4.11.1, 3.4.11.2, 3.4.11.23, 3.4.13.-, 3.4.13.18
   L-cysteinylglycine + Water → L-cysteine + Glycine  (cytosol)
   Genes: (HMPREF1058_RS09240 or HMPREF1058_RS04125) or HMPREF1058_RS11810 or (HMPREF1058_RS14140 or HMPREF1058_RS15925) or HMPREF1058_RS00135 or HMPREF1058_RS00135
   Rhea 28786; KEGG R00899; MetaNetX MNXR95828

2. Glutathione: 15-HPETE oxidoreductase
   15(S)-HPETE(1-) + 2 Reduced glutathione ⇌ Oxidized glutathione + Water + (15S)-15-Hydroxy-5,8,11-cis-13-trans-eicosatetraenoate  (cytosol)
   Genes: WP_005839958.1

3. Glutathione Peroxidase, EC 1.11.1.9
   2 Reduced glutathione + Hydrogen peroxide → Oxidized glutathione + 2 Water  (cytosol)
   Genes: WP_005839958.1 or WP_005839958.1
   MetaNetX MNXR2828

4. trypanothione:hydroperoxide oxidoreductase
   N1,N8-Bis(glutathionyl)spermidine + Hydroperoxide ⇌ Water + ROH + Trypanothione disulfide  (cytosol)
   Genes: WP_005844537.1 or WP_005846375.1

Subsystem: Glutathione metabolism